# Cardiolipin Biosynthesis CL(17:0cycw7/10:0(3-OH)/10:0/10:0) (SMP0669410)

Organism: Escherichia coli (strain SMS-3-5 / SECEC)
Category: Metabolite Pathway / Metabolic
Propagated by homology from SMP0641502

## Description
Phospholipids are membrane components in E. coli. The major phospholipids of E. coli are phosphatidylethanolamine, phosphatidylglycerol, and cardiolipin. All phospholipids contain sn-glycerol-3-phosphate esterified with fatty acids at the sn-1 and sn-2 positions. The reaction starts from a glycerone phosphate (dihydroxyacetone phosphate) produced in glycolysis. The glycerone phosphate is transformed into an sn-glycerol 3-phosphate (glycerol 3 phosphate) by NADPH-driven glycerol-3-phosphate dehydrogenase. sn-Glycerol 3-phosphate is transformed to a 1-acyl-sn-glycerol 3-phosphate (lysophosphatidic acid). This can be achieved by an sn-glycerol-3-phosphate acyltransferase that interacts either with a long-chain acyl-CoA or with an acyl-[acp]. The 1-acyl-sn-glycerol 3-phosphate is transformed into a 1,2-diacyl-sn-glycerol 3-phosphate (phosphatidic acid) through a 1-acylglycerol-3-phosphate O-acyltransferase. This compound is then converted into a CPD-diacylglycerol through a CTP phosphatidate cytididyltransferase. CPD-diacylglycerol can be transformed either into an L-1-phosphatidylserine or an L-1-phosphatidylglycerol-phosphate through a phosphatidylserine synthase or a phosphatidylglycerophosphate synthase, respectively. The L-1-phosphatidylserine transforms into L-1-phosphatidylethanolamine through a phosphatidylserine decarboxylase. On the other hand, L-1-phosphatidylglycerol-phosphate gets transformed into an L-1-phosphatidyl-glycerol through a phosphatidylglycerophosphatase. These 2 products combine to produce a cardiolipin and an ethanolamine. The L-1 phosphatidyl-glycerol can also interact with cardiolipin synthase resulting in a glycerol and a cardiolipin.

## References
PMID 18708504